One subsystem of Pseudomonas_citronellolis_P3B5_SEED_model (roschlec/phdproject), a genome-scale metabolic model of Pseudomonas citronellolis: 4 reactions and 10 genes.
The model file names no subsystems; reactions are grouped by the subsystem or pathway that their identifiers have in BiGG, VMH, KEGG or MetaCyc, so a group may be only a fragment of its pathway.

1. Palmitoyl-CoA:retinol O-acyltransferase, EC 2.3.1.76
   Palmitoyl-CoA + Retinol ⇌ CoA + Retinol palmitate  (cytosol_0)
   Genes: fig|53408.12.peg.5112 or fig|53408.12.peg.5324

2. Acyl-CoA:retinol O-acyltransferase, EC 2.3.1.76
   Retinol + Acyl-CoA ⇌ CoA + H+ + Retinyl ester  (cytosol_0)
   Genes: fig|53408.12.peg.5324 or fig|53408.12.peg.5112

3. Retinol:NAD+ oxidoreductase, EC 1.1.1.1, 1.1.1.105
   NAD + Retinol ⇌ NADH + H+ + Retinal  (cytosol_0)
   Genes: fig|53408.12.peg.3783 or fig|53408.12.peg.6110 or fig|53408.12.peg.5245 or fig|53408.12.peg.2300 or fig|53408.12.peg.5319 or fig|53408.12.peg.2664 or fig|53408.12.peg.3655 or fig|53408.12.peg.491

4. Palmitoyl-CoA:retinol O-acyltransferase, EC 2.3.1.76
   Palmitoyl-CoA + 11-cis-Retinol ⇌ CoA + 11-cis-Retinyl palmitate  (cytosol_0)
   Genes: fig|53408.12.peg.5324 or fig|53408.12.peg.5112

Genes: fig|53408.12.peg.5112, fig|53408.12.peg.5324, fig|53408.12.peg.3783, fig|53408.12.peg.6110, fig|53408.12.peg.5245, fig|53408.12.peg.2300, fig|53408.12.peg.5319, fig|53408.12.peg.2664, fig|53408.12.peg.3655, fig|53408.12.peg.491

Subsystem: Retinol metabolism